AGORA2 Enterococcus faecium E3083: Citric acid cycle
Organism: Enterococcus faecium E3083
6 reactions and 7 genes.

- Citrate -> Acetate + Oxaloacetate in the cytosol. Citrate Lyase (EC 4.1.3.6), encoded by OKO_RS11870 or OKO_RS11865 or OKO_RS11875.
- L-malate + NAD+ <-> H+ + NADH + Oxaloacetate in the cytosol. Malate Dehydrogenase (EC 1.1.1.299, 1.1.1.37), encoded by 1138924.3.2525_38.peg.
- ATP + Oxaloacetate <-> ADP + CO2 + Phosphoenolpyruvate in the cytosol. phosphoenolpyruvate carboxykinase (EC 4.1.1.49), encoded by OKO_RS09515.
- L-malate + NAD+ -> CO2 + NADH + Pyruvate in the cytosol. malic enzyme (NAD) (EC 1.1.1.38), encoded by OKO_RS08315.
- Fumarate + Ubiquinol-8 -> Ubiquinone-8 + Succinate in the cytosol. fumarate reductase (EC 1.3.99.1), no gene assigned.
- FAD + Succinate <-> FADH2 + Fumarate in the cytosol. succinate dehydrogenase (EC 1.3.5.2), encoded by OKO_RS08500.